LF_bin_16_pep (JianfengLiu1/Biohydrogen_GEMs_iMeta): Transport
Organism: an organism or community that the file does not name
47 reactions and 12 genes.
The model file names no subsystems; reactions are grouped by the subsystem or pathway that their identifiers have in BiGG, VMH, KEGG or MetaCyc, so a group may be only a fragment of its pathway.

1. 3  AMP transport inout via proton symport
   3 AMP [extracellular space] + H+ [extracellular space] → 3 AMP [cytosol] + H+ [cytosol]

2. 3  CMP transport in via proton symport
   3 CMP [extracellular space] + H+ [extracellular space] → 3 CMP [cytosol] + H+ [cytosol]

3. 3 methylbutanoic acid transport H symport
   3 methylbutanoic acid [cytosol] + H+ [cytosol] ⇌ 3 methylbutanoic acid [extracellular space] + H+ [extracellular space]

4. 3  UMP transport in via proton symport
   3 UMP [extracellular space] + H+ [extracellular space] → 3 UMP [cytosol] + H+ [cytosol]

5. MNXR68734
   4-Hydroxy-benzyl alcohol [extracellular space] ⇌ 4-Hydroxy-benzyl alcohol [cytosol]

6. N-Acetyl-D-glucosamine 1-phosphate transport (transport mechanism unknown - evidence from biolog data)
   N-Acetyl-D-glucosamine 1-phosphate [extracellular space] ⇌ N-Acetyl-D-glucosamine 1-phosphate [cytosol]

7. Dipeptide transport via ABC system ala-gln
   Ala-Gln [extracellular space] + ATP [cytosol] + H2O [cytosol] → ADP [cytosol] + Ala-Gln [cytosol] + H+ [cytosol] + Phosphate [cytosol]

8. Dipeptide transport via ABC system ala-his
   Ala-His [extracellular space] + ATP [cytosol] + H2O [cytosol] → ADP [cytosol] + Ala-His [cytosol] + H+ [cytosol] + Phosphate [cytosol]

9. Dipeptide transport via ABC system ala-thr
   Ala-L-Thr-L [extracellular space] + ATP [cytosol] + H2O [cytosol] → ADP [cytosol] + Ala-L-Thr-L [cytosol] + H+ [cytosol] + Phosphate [cytosol]

10. L-arabinose transport via ABC system, EC 3.6.3.17
   L-Arabinose [extracellular space] + ATP [cytosol] + H2O [cytosol] → ADP [cytosol] + L-Arabinose [cytosol] + H+ [cytosol] + Phosphate [cytosol]
   Genes: LF_bin_16_GM001044

11. Cys Gly transport in via symport
   Cys Gly [extracellular space] + H+ [extracellular space] → Cys Gly [cytosol] + H+ [cytosol]

12. Major Facilitator(MFS) TCDB:2.A.1.14.6
   Chloride [extracellular space] ⇌ Chloride [cytosol]

13. Copper transport via ABC system, EC 3.6.3.4
   ATP [cytosol] + Copper [extracellular space] + H2O [cytosol] → ADP [cytosol] + Copper [cytosol] + H+ [cytosol] + Phosphate [cytosol]

14. Dipeptide transport via ABC system  ala asp
   Ala L asp L [extracellular space] + ATP [cytosol] + H2O [cytosol] → ADP [cytosol] + Ala L asp L [cytosol] + H+ [cytosol] + Phosphate [cytosol]

15. Dipeptide transport via ABC system  met ala
   ATP [cytosol] + H2O [cytosol] + Met L ala L C8H16N2O3S [extracellular space] → ADP [cytosol] + H+ [cytosol] + Met L ala L C8H16N2O3S [cytosol] + Phosphate [cytosol]

16. Dipeptide transport via ABC system  gly asn
   ATP [cytosol] + Gly asn L [extracellular space] + H2O [cytosol] → ADP [cytosol] + Gly asn L [cytosol] + H+ [cytosol] + Phosphate [cytosol]

17. Fructose 6-phosphate transport via diffusion (extracellular to cytoplasm)
   D-Fructose 6-phosphate [extracellular space] ⇌ D-Fructose 6-phosphate [cytosol]

18. Iron (II) transport via ABC system
   ATP [cytosol] + Fe2+ [extracellular space] + H2O [cytosol] → ADP [cytosol] + Fe2+ [cytosol] + H+ [cytosol] + Phosphate [cytosol]
   Genes: LF_bin_16_GM000679

19. Galactitol transport via PEP:Pyr PTS
   Galactitol [extracellular space] + Phosphoenolpyruvate [cytosol] → Galactitol 1-phosphate [cytosol] + Pyruvate [cytosol]

20. D-glucose transport via ABC system, EC 3.6.3.17
   ATP [cytosol] + D-Glucose [extracellular space] + H2O [cytosol] → ADP [cytosol] + D-Glucose [cytosol] + H+ [cytosol] + Phosphate [cytosol]
   Genes: LF_bin_16_GM001044

21. L-glutamine transport via ABC system, EC 3.6.3.21
   ATP [cytosol] + L-Glutamine [extracellular space] + H2O [cytosol] → ADP [cytosol] + L-Glutamine [cytosol] + H+ [cytosol] + Phosphate [cytosol]
   Genes: LF_bin_16_GM000555 or LF_bin_16_GM000772

22. Glyoxylate transport in via proton symport
   Glyoxylate [extracellular space] + H+ [extracellular space] → Glyoxylate [cytosol] + H+ [cytosol]

23. Gly-Cys ABC transporters
   ATP [cytosol] + Gly-Cys [extracellular space] + H2O [cytosol] → ADP [cytosol] + Gly-Cys [cytosol] + Phosphate [cytosol]

24. Tripeptide transport
   ATP [cytosol] + Glycine-glycine-glutamine tripeptide [extracellular space] + H2O [cytosol] → ADP [cytosol] + Glycine-glycine-glutamine tripeptide [cytosol] + H+ [cytosol] + Phosphate [cytosol]

25. Gly-Try ABC transporters
   ATP [cytosol] + Gly-Tyr [extracellular space] + H2O [cytosol] → ADP [cytosol] + Gly-Tyr [cytosol] + Phosphate [cytosol]

26. H2s transport (diffusion)
   Hydrogen sulfide [cytosol] ⇌ Hydrogen sulfide [extracellular space]
   Genes: none (spontaneous)

27. Hydroxymethl pyrimidine phosphate ABC transport
   4-Amino-5-hydroxymethyl-2-methylpyrimidine [extracellular space] + ATP [cytosol] + H2O [cytosol] → 4-Amino-5-hydroxymethyl-2-methylpyrimidine [cytosol] + ADP [cytosol] + H+ [cytosol] + Phosphate [cytosol]

28. L leucine reversible transport via proton symport
   H+ [extracellular space] + L-Leucine [extracellular space] → H+ [cytosol] + L-Leucine [cytosol]
   Genes: LF_bin_16_GM001108

29. Maltose transport via ABC system, EC 3.6.3.19
   ATP [cytosol] + H2O [cytosol] + Maltose [extracellular space] → ADP [cytosol] + H+ [cytosol] + Maltose [cytosol] + Phosphate [cytosol]
   Genes: LF_bin_16_GM001044

30. Magnesium transport in/out via permease (no H+)
   Magnesium [cytosol] ⇌ Magnesium [extracellular space]
   Genes: LF_bin_16_GM000425 or LF_bin_16_GM001260

31. Manganese transport in via proton symport
   H+ [extracellular space] + Manganese [extracellular space] → H+ [cytosol] + Manganese [cytosol]

32. Phosphate transport via ABC system, EC 3.6.3.27
   ATP [cytosol] + H2O [cytosol] + Phosphate [extracellular space] → ADP [cytosol] + H+ [cytosol] + 2 Phosphate [cytosol]
   Genes: LF_bin_16_GM000464 or LF_bin_16_GM000465 or LF_bin_16_GM000466

33. Propanoyl phosphate transport (transport mechanism unknown - evidence from biolog data)
   Propanoyl phosphate [extracellular space] ⇌ Propanoyl phosphate [cytosol]

34. Tripeptide Opp3 transport
   ATP [cytosol] + H2O [cytosol] + Proline-histidine-glutamine tripeptide [extracellular space] → ADP [cytosol] + H+ [cytosol] + Phosphate [cytosol] + Proline-histidine-glutamine tripeptide [cytosol]

35. Quinate transport (transport mechanism unknown - evidence from biolog data)
   Quinate [extracellular space] ⇌ Quinate [cytosol]

36. D-ribose transport via ABC system, EC 3.6.3.17
   ATP [cytosol] + H2O [cytosol] + D-Ribose [extracellular space] → ADP [cytosol] + H+ [cytosol] + Phosphate [cytosol] + D-Ribose [cytosol]
   Genes: LF_bin_16_GM001044

37. Tripeptide transport
   ATP [cytosol] + H2O [cytosol] + Serine-glutamine-glycine tripeptide [extracellular space] → ADP [cytosol] + H+ [cytosol] + Phosphate [cytosol] + Serine-glutamine-glycine tripeptide [cytosol]

38. Taurine transport via ABC system, EC 3.6.3.36
   ATP [cytosol] + H2O [cytosol] + Taurine [extracellular space] → ADP [cytosol] + H+ [cytosol] + Phosphate [cytosol] + Taurine [cytosol]
   Genes: LF_bin_16_GM001231

39. UMP transport in via proton symport
   H+ [extracellular space] + UMP [extracellular space] → H+ [cytosol] + UMP [cytosol]

40. L valine reversible transport via proton symport
   H+ [extracellular space] + L-Valine [extracellular space] → H+ [cytosol] + L-Valine [cytosol]
   Genes: LF_bin_16_GM001108

41. ADD_xyl
   Diphosphate [extracellular space] + H+ [extracellular space] → Diphosphate [cytosol] + H+ [cytosol]

42. FEexchange
   Iron (Fe3+) [extracellular space] ⇌ Iron (Fe3+) [cytosol]

43. PIexchange
   Phosphate [extracellular space] ⇌ Phosphate [cytosol]

44. Acetoin transport via ABC system
   R Acetoin [extracellular space] + ATP [cytosol] + H2O [cytosol] → R Acetoin [cytosol] + ADP [cytosol] + H+ [cytosol] + Phosphate [cytosol]
   Genes: LF_bin_16_GM000772

45. Acetoin efflux  via ABC system
   R Acetoin [cytosol] + ATP [cytosol] + H2O [cytosol] → R Acetoin [extracellular space] + ADP [cytosol] + H+ [cytosol] + Phosphate [cytosol]

46. Cobalt (Co+2) transport via diffusion (extracellular to cytoplasm)
   Co2+ [cytosol] ⇌ Co2+ [extracellular space]
   Genes: LF_bin_16_GM000425

47. Cobalt transport via ABC system
   ATP [cytosol] + Co2+ [extracellular space] + H2O [cytosol] → ADP [cytosol] + Co2+ [cytosol] + H+ [cytosol] + Phosphate [cytosol]
   Genes: LF_bin_16_GM000884

Genes: LF_bin_16_GM000772, LF_bin_16_GM001044, LF_bin_16_GM000425, LF_bin_16_GM000884, LF_bin_16_GM000679, LF_bin_16_GM000555, LF_bin_16_GM001108, LF_bin_16_GM001260, LF_bin_16_GM000464, LF_bin_16_GM000465, LF_bin_16_GM000466, LF_bin_16_GM001231